Organism: Escherichia coli
Category: Metabolite Pathway / Metabolic

## Steps
1. Water + PGP(14:0/14:0) => PG(15:0/14:0(3-OH)) + Phosphate; enzyme: phosphatidylglycerophosphatase (pgpB, pgpA)
2. Dihydroxyacetone phosphate + Hydrogen Ion + NADPH => NADP + Glycerol 3-phosphate; enzyme: glycerol-3-phosphate dehydrogenase (aerobic) (gpsA); EC 1.1.1.94
3. Acyl carrier protein (acpP) + Glycerol 3-phosphate => Acyl carrier protein (acpP) + LPA(18:1(9Z)/0:0); enzyme: Glycerol-3-phosphate acyltransferase (plsB)
4. LPA(18:1(9Z)/0:0) + Stearoyl-CoA => Coenzyme A + DG(19:1(9Z)/18:1(9Z)/0:0); enzyme: 1-acyl-sn-glycerol-3-phosphate acyltransferase (plsC)
5. Cytidine triphosphate + Hydrogen Ion + DG(19:1(9Z)/18:1(9Z)/0:0) => CDP-DG(19:1(9Z)/18:1(9Z)) + Pyrophosphate; enzyme: Phosphatidate cytidylyltransferase (cdsA)
6. CDP-DG(19:1(9Z)/18:1(9Z)) + Glycerol 3-phosphate => Cytidine monophosphate + Hydrogen Ion + PGP(18:1(9Z)/18:1(9Z)); enzyme: CDP-diacylglycerol--glycerol-3-phosphate 3-phosphatidyltransferase (pgsA)
7. CDP-DG(19:1(9Z)/18:1(9Z)) + L-Serine => Cytidine monophosphate + Hydrogen Ion + PS(19:iso/18:1(9Z)); enzyme: CDP-diacylglycerol--serine O-phosphatidyltransferase (pssA)
8. Acyl carrier protein (acpP) + LPA(18:1(9Z)/0:0) => Acyl carrier protein (acpP) + DG(19:1(9Z)/18:1(9Z)/0:0); enzyme: 1-acyl-sn-glycerol-3-phosphate acyltransferase (plsC)
9. Octadecenoyl-CoA (N-C18:1CoA) + Glycerol 3-phosphate => Coenzyme A + LPA(18:1(9Z)/0:0); enzyme: Glycerol-3-phosphate acyltransferase (plsB)
10. Hydrogen Ion + PS(18:1(9Z)/16:0) => PE(18:1(9Z)/15:0) + Carbon dioxide; enzyme: Phosphatidylserine decarboxylase proenzyme (psd)
11. PG(15:0/14:0(3-OH)) + PE(18:1(9Z)/15:0) => Ethanolamine + CL(15:0cyclo/15:0cyclo/18:1(9Z)/14:0); enzyme: cardiolipin synthase c (clsC)
12. Hydrogen Ion + PS(14:0(3-OH)/18:1(9Z)) => PE(14:0(3-OH)/18:1(9Z)) + Carbon dioxide; enzyme: Phosphatidylserine decarboxylase proenzyme (psd)
13. PS(18:1(9Z)/14:0(3-OH)) + Hydrogen Ion => PE(18:1(9Z)/14:0(3-OH)) + Carbon dioxide; enzyme: Phosphatidylserine decarboxylase proenzyme (psd)

## Linked pathways
glycolysis and pyruvate dehydrogenase (SMP00807)

## Proteins
1-acyl-sn-glycerol-3-phosphate acyltransferase (plsC, P26647); Glycerol-3-phosphate dehydrogenase [NAD(P)+] (gpsA, P0A6S7); Phosphatidylglycerophosphatase A (pgpA, P18200); CDP-diacylglycerol--serine O-phosphatidyltransferase (pssA, P23830); Acyl carrier protein (acpP, P0A6A8); Glycerol-3-phosphate acyltransferase (plsB, P0A7A7); CDP-diacylglycerol--glycerol-3-phosphate 3-phosphatidyltransferase (pgsA, P0ABF8); cardiolipin synthase c (clsC, P75919); Phosphatidate cytidylyltransferase (cdsA, P0ABG1); Phosphatidylserine decarboxylase proenzyme (psd, P0A8K1); Phosphatidylglycerophosphatase B (pgpB, P0A924)

## Metabolites
CDP-DG(19:1(9Z)/18:1(9Z)); CL(15:0cyclo/15:0cyclo/18:1(9Z)/14:0); Carbon dioxide; Coenzyme A; Cytidine monophosphate; Cytidine triphosphate; DG(19:1(9Z)/18:1(9Z)/0:0); Dihydroxyacetone phosphate; Ethanolamine; Glycerol 3-phosphate; Hydrogen Ion; L-Serine; LPA(18:1(9Z)/0:0); NADP; NADPH; Octadecenoyl-CoA (N-C18:1CoA); PE(14:0(3-OH)/18:1(9Z)); PE(18:1(9Z)/14:0(3-OH)); PE(18:1(9Z)/15:0); PG(15:0/14:0(3-OH)); PGP(14:0/14:0); PGP(18:1(9Z)/18:1(9Z)); PS(14:0(3-OH)/18:1(9Z)); PS(18:1(9Z)/14:0(3-OH)); PS(18:1(9Z)/16:0); PS(19:iso/18:1(9Z)); Phosphate; Pyrophosphate; Stearoyl-CoA; Water

## Description
Phospholipids are membrane components in E. coli. The major phospholipids of E. coli are phosphatidylethanolamine, phosphatidylglycerol, and cardiolipin. All phospholipids contain sn-glycerol-3-phosphate esterified with fatty acids at the sn-1 and sn-2 positions. The reaction starts from a glycerone phosphate (dihydroxyacetone phosphate) produced in glycolysis. The glycerone phosphate is transformed into an sn-glycerol 3-phosphate (glycerol 3 phosphate) by NADPH-driven glycerol-3-phosphate dehydrogenase. sn-Glycerol 3-phosphate is transformed to a 1-acyl-sn-glycerol 3-phosphate (lysophosphatidic acid). This can be achieved by an sn-glycerol-3-phosphate acyltransferase that interacts either with a long-chain acyl-CoA or with an acyl-[acp]. The 1-acyl-sn-glycerol 3-phosphate is transformed into a 1,2-diacyl-sn-glycerol 3-phosphate (phosphatidic acid) through a 1-acylglycerol-3-phosphate O-acyltransferase. This compound is then converted into a CPD-diacylglycerol through a CTP phosphatidate cytididyltransferase. CPD-diacylglycerol can be transformed either into an L-1-phosphatidylserine or an L-1-phosphatidylglycerol-phosphate through a phosphatidylserine synthase or a phosphatidylglycerophosphate synthase, respectively. The L-1-phosphatidylserine transforms into L-1-phosphatidylethanolamine through a phosphatidylserine decarboxylase. On the other hand, L-1-phosphatidylglycerol-phosphate gets transformed into an L-1-phosphatidyl-glycerol through a phosphatidylglycerophosphatase. These 2 products combine to produce a cardiolipin and an ethanolamine. The L-1 phosphatidyl-glycerol can also interact with cardiolipin synthase resulting in a glycerol and a cardiolipin.

## References
PMID 26443744, PMID 8041620, PMID 9278503, PMID 16738553, PMID 10074094, PMID 6251087, PMID 6997313, PMID 1557036, PMID 2995358, PMID 2002065, PMID 9205837, PMID 3042771, PMID 7610040, PMID 3003065, PMID 8195097, PMID 9097040, PMID 2846511, PMID 8940025

Pathway: Phospholipid Biosynthesis CL(15:0cycw5/15:0cycw5/18:1(9Z)/14:0) (SMP0001097, PW001081)